Alcanivorax-pacificus (paromita98/RECONSTRUCTION-OF-GENOME-SCALE-METABOLIC-MODEL): glyoxylate assimilation
Organism: Isoalcanivorax pacificus
10 reactions and 14 genes.

reaction | equation | compartment | EC | gene rule | PMID
carbonate hydro-lyase (carbon-dioxide-forming) | H+ + H2CO3 ⇌ H2O + CO2 | cytosol | 4.2.1.1 | NZ_CP004387_1_247595_248206 | -
3-oxopropanoate:NADP+ oxidoreductase (CoA-malonylating) | NADP + CoA + 3-Oxopropanoate ⇌ H+ + NADPH + Malonyl-CoA | cytosol | 1.2.1.18 | NZ_CP004387_1_2840663_2839191 | -
3-Hydroxypropionyl-CoA hydro-lyase | 3-Hydroxypropanoyl-CoA ⇌ H2O + Acrylyl-CoA | cytosol | 4.2.1.17 | NZ_CP004387_1_2463094_2461097 or NZ_CP004387_1_2848754_2850901 | -
propanoyl-CoA:NADP+ 2-oxidoreductase | NADPH + Acrylyl-CoA → NADP + Propionyl-CoA | cytosol | 1.3.1.84 | NZ_CP004387_1_2171156_2170200 | -
(3S)-citramalyl-CoA hydro-lyase (mesaconyl-C4-CoA-forming) | H2O + H+ + (E)-3-carboxybut-2-enoyl-CoA ⇌ L-Citramalyl-CoA | cytosol | 4.2.1.153 | NZ_CP004387_1_1478019_1477273 | -
(3S)-citramalyl-CoA pyruvate-lyase (acetyl-CoA-forming) | L-Citramalyl-CoA ⇌ H+ + Pyruvate + Acetyl-CoA | cytosol | 4.1.3.25 | - | -
Acetyl-CoA carbon-dioxide ligase | Acetyl-CoA + carboxybiotin → Malonyl-CoA + BIOT | cytosol | 2.1.3.15 | NZ_CP004387_1_1837628_1838485 and NZ_CP004387_1_2725155_2724217 | -
Acetyl-CoA:carbon-dioxide ligase (ADP-forming) | Acetyl-CoA + Carboxybiotin-carboxyl-carrier protein → Malonyl-CoA + Holo-[carboxylase] | cytosol | 2.1.3.15 | NZ_CP004387_1_1837628_1838485 and NZ_CP004387_1_2725155_2724217 | -
biotin-carboxyl-carrier-protein:carbon-dioxide ligase (ADP-forming) | ATP + H2CO3 + Holo-[carboxylase] → Phosphate + H+ + ADP + Carboxybiotin-carboxyl-carrier protein | cytosol | 6.3.4.14 | NZ_CP004387_1_1924425_1922467 or NZ_CP004387_1_2290042_2291898 or NZ_CP004387_1_2768702_2765130 or NZ_CP004387_1_3155045_3156382 or NZ_CP004387_1_580532_584122 | -
3-hydroxypropionate:NADP+ oxidoreductase | H+ + NADPH + 3-Oxopropanoate → NADP + Hydracrylic acid | cytosol | 1.1.1.298 | NZ_CP004387_1_919701_920288 | -